Xylene degradation in Rhodotorula toruloides NP11
Subsystem of Rhodosporidium toruloides-GEM_v1.3.0 (SysBioChalmers/MESBcourse), a genome-scale metabolic model of Rhodotorula toruloides NP11. It holds 4 reactions and 2 genes.
The model file names no subsystems; reactions are grouped by the subsystem or pathway that their identifiers have in BiGG, VMH, KEGG or MetaCyc, so a group may be only a fragment of its pathway.

1. Putative aryl-alcohol dehydrogenase AAD3 (EC 1.1.1.-) (r_4178_EXP_1)
   0.602389 prot_M7WXL1 + NAD + 4-isopropylbenzyl alcohol => H+ + NADH + p-cumic aldehyde  (cytoplasm)
   Genes: RHTO_03075
   Note: Included by getModelFromHomology

2. Putative aryl-alcohol dehydrogenase AAD3 (EC 1.1.1.-) (reversible) (r_4178_REV_EXP_1)
   0.410797 prot_M7WXL1 + H+ + NADH + p-cumic aldehyde => NAD + 4-isopropylbenzyl alcohol  (cytoplasm)
   Genes: RHTO_03075
   Note: Included by getModelFromHomology

3. Putative aryl-alcohol dehydrogenase AAD3 (EC 1.1.1.-) (r_4178_EXP_2)
   2.37017 prot_M7WK50 + NAD + 4-isopropylbenzyl alcohol => H+ + NADH + p-cumic aldehyde  (cytoplasm)
   Genes: RHTO_05962
   Note: Included by getModelFromHomology

4. Putative aryl-alcohol dehydrogenase AAD3 (EC 1.1.1.-) (reversible) (r_4178_REV_EXP_2)
   1.53769 prot_M7WK50 + H+ + NADH + p-cumic aldehyde => NAD + 4-isopropylbenzyl alcohol  (cytoplasm)
   Genes: RHTO_05962
   Note: Included by getModelFromHomology